Nitrogen metabolism in Saccharomyces cerevisiae S288C
Subsystem of tarmod (hongzhonglu/AlphaGEM), a genome-scale metabolic model of Saccharomyces cerevisiae S288C. It holds 7 reactions and 5 genes.

1. bicarbonate formation
   CO2 + H2O <=> bicarbonate + H+  (mitochondrion)
   KEGG R00132; MetaNetX MNXR100482

2. bicarbonate formation
   CO2 + H2O <=> bicarbonate + H+  (nucleus)
   KEGG R00132; MetaNetX MNXR100482

3. bicarbonate formation
   CO2 + H2O <=> bicarbonate + H+  (cytosol)
   Genes: Q5AJ71
   KEGG R00132; MetaNetX MNXR100482

4. bicarbonate formation
   CO2 + H2O <=> bicarbonate + H+  (extracellular space)
   KEGG R00132; MetaNetX MNXR100482

5. nitric oxide, NADH2:oxygen oxidoreductase, EC 1.14.12.17
   NADH + 2 oxygen + 2 nitric oxide => H+ + NAD + 2 nitrate  (cytosol)
   Genes: A0A1D8PU81 or Q59MV6 or Q59MV9
   KEGG R05724; MetaNetX MNXR101996
   Note: added after new annotation (PR #142) | MetaNetX ID curated (PR #220) | KEGG ID curated (PR #220)

6. nitric oxide, NADPH2:oxygen oxidoreductase, EC 1.14.12.17
   NADPH + 2 oxygen + 2 nitric oxide => H+ + NADP(+) + 2 nitrate  (cytosol)
   Genes: A0A1D8PU81 or Q59MV6 or Q59MV9
   KEGG R05725; MetaNetX MNXR101997
   Note: added after new annotation (PR #142)

7. ethylnitronate:oxygen 2-oxidoreductase (nitrite-forming), EC 1.13.12.16
   FMNH2 + oxygen + Ethylnitronate <=> acetaldehyde + FMN + 2 H+ + H2O + Nitrite  (cytosol)
   Genes: A0A1D8PRG2
   KEGG R00025; MetaNetX MNXR106342
   Note: added after new annotation (PR #142)